Transport, mitochondria in Homo sapiens
Subsystem of human_transport,_mitochondrial (matthiaskoenig/hepatonet2), a genome-scale metabolic model of Homo sapiens. It holds 6 reactions and 1 gene.
The model file names no subsystems; reactions are grouped by the subsystem or pathway that their identifiers have in BiGG, VMH, KEGG or MetaCyc, so a group may be only a fragment of its pathway.

- Glycolate [cytosol] <-> Glycolate [mitochondria]. Glycolate transport, mitochondria, no gene assigned. Rhea 29447, 29448; MetaNetX MNXR100333.
- Nicotinamide adenine dinucleotide [cytosol] <-> Nicotinamide adenine dinucleotide [mitochondria]. Nad transport, mitochondrial, no gene assigned. MetaNetX MNXR101900.
- L-Glutamine [cytosol] + H+ [cytosol] -> L-Glutamine [mitochondria] + H+ [mitochondria]. Vacuolar amino acid transporter (gln-L), mitochondrial, no gene assigned. MetaNetX MNXR100260.
- 2-Oxoglutarate [cytosol] + Citrate [mitochondria] <-> 2-Oxoglutarate [mitochondria] + Citrate [cytosol]. Dicarboxylate/tricarboxylate carrier (akg:cit), mitochondrial, encoded by SLC25A1. MetaNetX MNXR95654.
- Isocitrate [mitochondria] + L-Malate [cytosol] <-> Isocitrate [cytosol] + L-Malate [mitochondria]. Dicarboxylate/tricarboxylate carrier (mal:icit), mitochondrial, encoded by SLC25A1. MetaNetX MNXR101344.
- L-Malate [mitochondria] + Oxaloacetate [cytosol] <-> L-Malate [cytosol] + Oxaloacetate [mitochondria]. Dicarboxylate/tricarboxylate carrier (mal:oaa), mitochondrial, no gene assigned. MetaNetX MNXR101346.